NAD salvage pathway III (to nicotinamide riboside) in Stanieria cyanosphaera
Subsystem of Stanieria-Cyanosphaera (paromita98/RECONSTRUCTION-OF-GENOME-SCALE-METABOLIC-MODEL), a genome-scale metabolic model of Stanieria cyanosphaera. It holds 17 reactions and 1 gene.

1. NAD+ phosphohydrolase, EC 3.6.1.9, 3.6.1.19
   H2O + NAD → 2 H+ + AMP + Nicotinamide ribonucleotide  (cytosol)

2. Nicotinamide ribonucleotide phosphohydrolase, EC 3.1.3.5
   H2O + Nicotinamide ribonucleotide → Phosphate + N-Ribosylnicotinamide  (cytosol)
   Genes: NC_019748_1_436623_435844

3. Adenosine 5'-monophosphate phosphohydrolase, EC 3.1.3.5
   H2O + AMP → Phosphate + Adenosine  (cytosol)
   Genes: NC_019748_1_436623_435844

4. Cytidine-5'-monophosphate phosphohydrolase, EC 3.1.3.5
   H2O + CMP → Phosphate + Cytidine  (cytosol)
   Genes: NC_019748_1_436623_435844

5. Uridine 5'-monophosphate phosphohydrolase, EC 3.1.3.5
   H2O + UMP → Phosphate + Uridine  (cytosol)
   Genes: NC_019748_1_436623_435844

6. Inosine 5'-monophosphate phosphohydrolase, EC 3.1.3.5
   H2O + IMP → Phosphate + Inosine  (cytosol)
   Genes: NC_019748_1_436623_435844

7. Guanosine 5'-monophosphate phosphohydrolase, EC 3.1.3.5
   H2O + GMP → Phosphate + Guanosine  (cytosol)
   Genes: NC_019748_1_436623_435844

8. Thymidylate 5'-phosphohydrolase, EC 3.1.3.5
   H2O + dTMP → Phosphate + Thymidine  (cytosol)
   Genes: NC_019748_1_436623_435844

9. 2'-Deoxycytidine 5'-monophosphate phosphohydrolase, EC 3.1.3.5
   H2O + dCMP → Phosphate + Deoxycytidine  (cytosol)
   Genes: NC_019748_1_436623_435844

10. 2'-Deoxyguanosine 5'-monophosphate phosphohydrolase, EC 3.1.3.5
   H2O + dGMP → Phosphate + Deoxyguanosine  (cytosol)
   Genes: NC_019748_1_436623_435844

11. 2'-Deoxyadenosine 5'-monophosphate phosphohydrolase, EC 3.1.3.5
   H2O + dAMP → Phosphate + Deoxyadenosine  (cytosol)
   Genes: NC_019748_1_436623_435844

12. 2'-Deoxyuridine 5'-monophosphate phosphohydrolase, EC 3.1.3.5
   H2O + dUMP → Phosphate + Deoxyuridine  (cytosol)
   Genes: NC_019748_1_436623_435844

13. Xanthosine 5'-phosphate phosphohydrolase, EC 3.1.3.5
   H2O + XMP → Phosphate + Xanthosine  (cytosol)
   Genes: NC_019748_1_436623_435844

14. Deamino-NAD+ nucleotidohydrolase, EC 3.6.1.9, 3.6.1.19
   H2O + Deamido-NAD → 2 H+ + AMP + Nicotinate ribonucleotide  (cytosol)

15. Nicotinate D-ribonucleotide phosphohydrolase, EC 3.1.3.5
   H2O + Nicotinate ribonucleotide → Phosphate + Nicotinate D-ribonucleoside  (cytosol)
   Genes: NC_019748_1_436623_435844

16. 5'-ribonucleotide phosphohydrolase, EC 3.1.3.5
   H2O + 5'-Ribonucleotide → Phosphate + H+ + Ribonucleoside  (cytosol)
   Genes: NC_019748_1_436623_435844

17. 5'-nucleotidase (dIMP), EC 3.1.3.5
   H2O + dIMP → Phosphate + Deoxyinosine  (cytosol)
   Genes: NC_019748_1_436623_435844